One subsystem of Th17_Cell_SpecificModel (HelikarLab/COMO), a genome-scale metabolic model of Homo sapiens: 37 reactions and 22 genes.

- D-Arabitol + NAD+ ⇌ H+ + NADH + L-Xylulose in the cytoplasm. L-Arabinitol 4-Dehydrogenase (EC 3.1.1.4), no gene assigned. D-Arabitol is a product of the enzyme D-arabinitol 4-dehydrogenase (EC 1.1.1.11) in the Pentose and glucuronate interconversion pathway.
- L-Arabinitol + NAD+ ⇌ H+ + NADH + L-Xylulose in the cytoplasm. L-Arabinitol 4-Dehydrogenase (EC 1.1.1.12), no gene assigned.
- 3-Dehydro-L-Gulonate + H+ ⇌ CO2 + L-Xylulose in the cytoplasm. Dehydro-L-Gulonate Decarboxylase (EC 4.1.1.34), no gene assigned.
- NAD+ + Xylitol ⇌ H+ + NADH + L-Xylulose in the cytoplasm. Xylitol:NAD Oxidoreductase Pentose And Glucuronate Interconversions (EC 1.1.1.15), no gene assigned.
- H+ + NADPH + L-Xylulose ⇌ NADP+ + Xylitol in the cytoplasm. Xylulose Reductase (EC 1.1.1.10), encoded by DCXR.
- H+ + NADPH + Aldehydo-D-Xylose ⇌ NADP+ + Xylitol in the cytoplasm. Xylitol:NADP+ Oxidoreductase (EC 1.1.1.21), encoded by AKR1B1 or AKR1B10.
- NAD+ + Xylitol ⇌ H+ + NADH + D-Xylulose in the cytoplasm. Xylitol Dehydrogenase (D-Xyulose-Forming) (EC 1.1.1.9), no gene assigned.
- ATP + D-Xylulose → ADP + H+ + D-Xylulose 5-Phosphate in the cytoplasm. Xylulokinase (EC 2.7.1.17), encoded by XYLB.
- D-Ribulose 5-Phosphate ⇌ D-Xylulose 5-Phosphate in the cytoplasm. Ribulose 5-Phosphate 3-Epimerase (EC 5.1.3.1), encoded by RPE.
- 2 D-Ribulose 5-Phosphate ⇌ 2 D-Xylulose 5-Phosphate in the cytoplasm. Ribulose 5-Phosphate 3-Epimerase (EC 5.1.3.1), encoded by RPE. coefficient changed to 2
- Alpha-D-Ribose 5-Phosphate + D-Xylulose 5-Phosphate ⇌ Glyceraldehyde 3-Phosphate + Sedoheptulose 7-Phosphate in the cytoplasm. Transketolase (EC 2.2.1.1), encoded by TKT or TKTL2 or TKTL1. SMP Two reactions for transketolase: TKT1 and TKT2
- Glyceraldehyde 3-Phosphate + Sedoheptulose 7-Phosphate ⇌ D-Erythrose 4-Phosphate + D-Fructose 6-Phosphate in the cytoplasm. Transaldolase (EC 2.2.1.2), encoded by TALDO1.
- D-Erythrose 4-Phosphate + D-Xylulose 5-Phosphate ⇌ D-Fructose 6-Phosphate + Glyceraldehyde 3-Phosphate in the cytoplasm. Transketolase (EC 2.2.1.1), encoded by TKT or TKTL2 or TKTL1. SMP Two reactions for transketolase: TKT1 and TKT2
- L-Arabinose + H+ + NADPH → L-Arabinitol + NADP+ in the cytoplasm. Arabinose Reductase (EC 1.1.1.21), encoded by AKR1A1 or AKR7A2 or AKR1B1.
- ATP + 2-Deoxy-D-Ribose → 2-Deoxy-D-Ribose 5-Phosphate + ADP + H+ in the cytoplasm. Deoxyribokinase (EC 2.7.1.15), encoded by RBKS.
- 2-Deoxy-D-Ribose 5-Phosphate → Acetaldehyde + Glyceraldehyde 3-Phosphate in the cytoplasm. Deoxyribose-Phosphate Aldolase (EC 4.1.2.4), encoded by DERA.
- 2-Deoxy-D-Ribose 1-Phosphate ⇌ 2-Deoxy-D-Ribose 5-Phosphate in the cytoplasm. 2-Deoxy-D-Ribose 1-Phosphate 1, 5-Phosphomutase Ec:5.4.2.7, encoded by PGM2.
- 3 D-Glucose 6-Phosphate + 3 NADP+ → 3 6-Phospho-D-Glucono-1,5-Lactone + 3 H+ + 3 NADPH in the cytoplasm. Glucose 6-Phosphate Dehydrogenase, encoded by G6PD. found in rats. HMP shunt reactions are cytosolic. Irreversible reaction, coefficient changed to 3
- D-Glucose 6-Phosphate + NADP+ ⇌ 6-Phospho-D-Glucono-1,5-Lactone + H+ + NADPH in the cytoplasm. Glucose 6-Phosphate Dehydrogenase (EC 1.1.1.49), encoded by G6PD. JLR - a reversible reaction that is otherwise identical to ZWF
- 6-Phospho-D-Glucono-1,5-Lactone + H2O → 6-Phospho-D-Gluconate + H+ in the cytoplasm. 6-Phosphogluconolactonase (EC 3.1.1.31), encoded by PGLS. SMP Net reaction same as described in Lehringer 334
- 6-Phospho-D-Gluconate + NADP+ → CO2 + NADPH + D-Ribulose 5-Phosphate in the cytoplasm. Phosphogluconate Dehydrogenase (EC 1.1.1.44), encoded by PGD. SMP Note no proton generation by the the reaction
- Alpha-D-Ribose 5-Phosphate ⇌ D-Ribulose 5-Phosphate in the cytoplasm. Ribose-5-Phosphate Isomerase (EC 5.3.1.6), encoded by RPIA.
- 3 6-Phospho-D-Gluconate + 3 NADP+ → 3 CO2 + 3 NADPH + 3 D-Ribulose 5-Phosphate in the cytoplasm. Phosphogluconate Dehydrogenase (EC 1.1.1.44), encoded by PGD. coefficient changed to 3
- ATP + D-Gluconate ⇌ 6-Phospho-D-Gluconate + ADP + H+ in the cytoplasm. Diamine N-Acetyltransferase (EC 2.3.1.57), no gene assigned. IT - fixed proton
- 3 6-Phospho-D-Glucono-1,5-Lactone + 3 H2O → 3 6-Phospho-D-Gluconate + 3 H+ in the cytoplasm. 6-Phosphogluconolactonase (EC 3.1.1.31), encoded by PGLS. coefficient changed to 3
- 6-Phospho-D-Gluconate + NADP+ → CO2 + NADPH + D-Ribulose 5-Phosphate in the endoplasmic_reticulum. Phosphogluconate Dehydrogenase, Endoplasmic Reticulum (EC 1.1.1.44), encoded by PGD. SMP Note no proton generation by the the reaction NCD
- Alpha-D-Ribose 5-Phosphate ⇌ D-Ribulose 5-Phosphate in the endoplasmic_reticulum. D-Ribose-5-Phosphate Ketol-Isomerase (EC 5.3.1.6), encoded by RPIA.
- L-Gulonate + NAD+ ⇌ 3-Dehydro-L-Gulonate + H+ + NADH in the cytoplasm. L-Gulonate 3-Dehydrogenase (EC 1.1.1.45), no gene assigned.
- D-Glucuronate + H+ + NADPH ⇌ L-Gulonate + NADP+ in the endoplasmic_reticulum. Gulonate Dehydrogenase, Endoplasmic Reticulum (EC 1.1.1.19), no gene assigned.
- Alpha-D-Ribose 1-Phosphate ⇌ Alpha-D-Ribose 5-Phosphate in the cytoplasm. Phosphopentomutase (EC 5.4.2.7), encoded by PGM1 or PGM2.
- ATP + Alpha-D-Ribose 5-Phosphate → AMP + H+ + 5-Phospho-Alpha-D-Ribose 1-Diphosphate in the cytoplasm. Phosphoribosylpyrophosphate Synthetase (EC 2.7.6.1), encoded by PRPS1L1 or PRPS1 or PRPS2.
- H+ + NADH + D-Ribose ⇌ NAD+ + D-Ribitol in the cytoplasm. Ribitol:NAD+ 2-Oxidoreductase Pentose And Glucuronate Interconversions (EC 1.1.1.21), no gene assigned.
- ATP + D-Ribose → ADP + H+ + Alpha-D-Ribose 5-Phosphate in the cytoplasm. Ribokinase (EC 2.7.1.15), encoded by RBKS.
- ATP + D-Ribulose → ADP + H+ + D-Ribulose 5-Phosphate in the cytoplasm. D-Ribulokinase (EC 2.7.1.47), encoded by RBKS.
- H2O + Uridine-5'-Diphosphate-Glucuronate → D-Glucuronate 1-Phosphate + 2 H+ + Uridine-5'-Monophosphate in the cytoplasm. UDPglucuronate Uridine-Monophosphohydrolase, no gene assigned.
- D-Glucuronate 1-Phosphate + H2O → D-Glucuronate + Orthophosphate in the cytoplasm. Glucuronate 1-Phosphate Phosphatase, no gene assigned.
- H2O + Uridine-5'-Diphosphate-Glucuronate → D-Glucuronate + H+ + Uridine Diphosphate in the cytoplasm. UDPglucuronate Uridine-Diphosphohydrolase (EC 2.4.1.17, 3.2.1), no gene assigned.

Genes: AKR1A1, AKR7A2, AKR1B1, RBKS, DERA, G6PD, PGD, AKR1B10, PGLS, PGM1, PGM2, PRPS1L1, PRPS1, PRPS2, RPIA, RPE, TALDO1, TKT, TKTL2, TKTL1, XYLB, DCXR

Subsystem: Pentose phosphate pathway